One subsystem of AGORA2 Streptococcus agalactiae FSL S3 105, a genome-scale metabolic model of Streptococcus agalactiae FSL S3 105, version 2.01: 174 reactions and 3 genes.

- 1-hydroxy S-ibuprofen-glucuronide + H2O => 1-hydroxy S-ibuprofen + D-glucuronate + H+ in the cytosol. 1-hydroxy S-ibuprofen beta-glucuronidase, encoded by 1154782.3.433_56.peg.
- 1-OH-midazolam-glucuronide + H2O => 1-OH-midazolam + D-glucuronate in the cytosol. 1-OH-midazolam-glucuronide beta-glucuronidase, encoded by 1154782.3.433_56.peg.
- 2-hydroxy-atorvastatin-acyl-glucuronide + H2O => 2-hydroxy-atorvastatin-acid / ortho-hydroxy-atorvastatin acid + D-glucuronate + H+ in the cytosol. 2-hydroxy-atorvastatin-acyl-glucuronide beta-glucuronidase, encoded by 1154782.3.433_56.peg.
- 2-hydroxy-atorvastatin-lactone-glucuronide + H2O => 2-hydroxy-atorvastatin-lactone / ortho-hydroxy-atorvastatin lactone + D-glucuronate in the cytosol. 2-hydroxy-atorvastatin-lactone-glucuronide beta-glucuronidase, encoded by 1154782.3.433_56.peg.
- 2-hydroxy S-ibuprofen-glucuronide + H2O => 2-hydroxy-S-ibuprofen + D-glucuronate + H+ in the cytosol. 2-hydroxy-S-ibuprofen beta-glucuronidase, encoded by 1154782.3.433_56.peg.
- 2-Hydroxy Carbamazepine Glucuronide + H2O => 2-Hydroxycarbamazepine + D-glucuronate in the cytosol. 2-Hydroxy Carbamazepine Glucuronide beta-glucuronidase, encoded by 1154782.3.433_56.peg.
- 2-Hydroxymetronidazole Glucuronide + H2O => 2-Hydroxymetronidazole + D-glucuronate in the cytosol. 2-Hydroxymetronidazole Glucuronide beta-glucuronidase, encoded by 1154782.3.433_56.peg.
- 3-hydroxy S-ibuprofen-glucuronide + H2O => 3-hydroxy S-ibuprofen + D-glucuronate + H+ in the cytosol. 3-hydroxy S-ibuprofen beta-glucuronidase, encoded by 1154782.3.433_56.peg.
- 3-Hydroxy Carbamazepine Glucuronide + H2O => 3-Hydroxycarbamazepine + D-glucuronate in the cytosol. 3-Hydroxy Carbamazepine Glucuronide beta-glucuronidase, encoded by 1154782.3.433_56.peg.
- 3-Hydroxydesloratadine Glucuronide + H2O => 3-Hydroxydesloratadine + D-glucuronate in the cytosol. 3-Hydroxydesloratadine Glucuronide beta-glucuronidase, encoded by 1154782.3.433_56.peg.
- 3-Hydroxy N-Desethylamiodarone Glucuronide (3-Hydroxy_MDEA_Glc) (M15) + H2O => 3-Hydroxy N-Desethylamiodarone (3-Hydroxy_MDEA) (M8) + D-glucuronate in the cytosol. 3-Hydroxy N-Desethylamiodarone Glucuronide (3-Hydroxy_MDEA_Glc) (M15) beta-glucuronidase, encoded by 1154782.3.433_56.peg.
- 3-Hydroxymorphinan O-Glucuronide + H2O => 3-Hydroxymorphinan + D-glucuronate in the cytosol. 3-Hydroxymorphinan O-Glucuronide beta-glucuronidase, encoded by 1154782.3.433_56.peg.
- 4-Dehydroxytempol 1-O-Glucuronide + H2O => 4-Dehydroxytempol + D-glucuronate + H+ in the cytosol. 4-Dehydroxytempol 1-O-Glucuronide beta-glucuronidase, encoded by 1154782.3.433_56.peg.
- 4-OH-midazolam-glucuronide + H2O => 4-OH-midazolam + D-glucuronate in the cytosol. 4-OH-midazolam-glucuronide beta-glucuronidase, encoded by 1154782.3.433_56.peg.
- 4-Hydroxydiclofenac Glucuronide + H2O => 4-Hydroxydiclofenac + D-glucuronate + H+ in the cytosol. 4-Hydroxydiclofenac Glucuronide beta-glucuronidase, encoded by 1154782.3.433_56.peg.
- 4-Hydroxybenzyl Ketoprofen Glucuronide + H2O => 4-Hydroxybenzyl Ketoprofen + D-glucuronate + H+ in the cytosol. 4-Hydroxybenzyl Ketoprofen Glucuronide beta-glucuronidase, encoded by 1154782.3.433_56.peg.
- 4-Hydroxy Levamisole Glucuronide + H2O => 4-Hydroxy Levamisole (M1) + D-glucuronate in the cytosol. 4-Hydroxy Levamisole Glucuronide beta-glucuronidase, encoded by 1154782.3.433_56.peg.
- 4-Hydroxymethamphetamine Glucuronide + H2O => 4-Hydroxymethamphetamine + D-glucuronate + H+ in the cytosol. 4-Hydroxymethamphetamine Glucuronide beta-glucuronidase, encoded by 1154782.3.433_56.peg.
- 4-Hydroxypropranolol Glucuronide + H2O => 4-Hydroxypropanolol + D-glucuronate in the cytosol. 4-Hydroxypropranolol Glucuronide beta-glucuronidase, encoded by 1154782.3.433_56.peg.
- 4-Hydroxy Triazolam Glucuronide + H2O => 4-Hydroxytriazolam + D-glucuronate in the cytosol. 4-Hydroxy Triazolam Glucuronide beta-glucuronidase, encoded by 1154782.3.433_56.peg.
- 4-Hydroxyvoriconazole Glucuronide + H2O => 4-Hydroxyvoriconazole + D-glucuronate + H+ in the cytosol. 4-Hydroxyvoriconazole Glucuronide beta-glucuronidase, encoded by 1154782.3.433_56.peg.
- 5-hydroxy-fluvastatin-glucuronide + H2O => 5-hydroxy-fluvastatin + D-glucuronate in the cytosol. 5-hydroxy-fluvastatin-glucuronide beta-glucuronidase, encoded by 1154782.3.433_56.peg.
- 5-Hydroxy-Sulfapyridine-O-Glucuronide + H2O => 5-Hydroxy-Sulfapyridine + D-glucuronate + H+ in the cytosol. 5-Hydroxy-Sulfapyridine-O-Glucuronide beta-glucuronidase, encoded by 1154782.3.433_56.peg.
- 6-beta-OH-gliclazide-glucuronide + H2O => 6-beta-OH-gliclazide + D-glucuronate in the cytosol. 6-beta-OH-gliclazide-glucuronide beta-glucuronidase, encoded by 1154782.3.433_56.peg.
- 6-hydroxy-fluvastatin-glucuronide + H2O => 6-hydroxy-fluvastatin + D-glucuronate in the cytosol. 6-hydroxy-fluvastatin-glucuronide beta-glucuronidase, encoded by 1154782.3.433_56.peg.
- 7-beta-OH-gliclazide-glucuronide + H2O => 7-beta-OH-gliclazide + D-glucuronate in the cytosol. 7-beta-OH-gliclazide beta-glucuronidase, encoded by 1154782.3.433_56.peg.
- 7-hydroxy-Efavirenz Glucuronide + H2O => 7-hydroxy-Efavirenz + D-glucuronate + H+ in the cytosol. 7-hydroxy-Efavirenz Glucuronide beta-glucuronidase, encoded by 1154782.3.433_56.peg.
- 8,14-Dihydroxyefavirenz Glucuronide + H2O => 8,14-Dihydroxyefavirenz + D-glucuronate + H+ in the cytosol. 8 14-Dihydroxyefavirenz Glucuronide beta-glucuronidase, encoded by 1154782.3.433_56.peg.
- 8-hydroxy-Efavirenz Glucuronide + H2O => 8-hydroxy-Efavirenz + D-glucuronate + H+ in the cytosol. 8-hydroxy-Efavirenz Glucuronide beta-glucuronidase, encoded by 1154782.3.433_56.peg.
- Acetaminophen glucuronide + H2O => acetaminophen/ paracetamol + D-glucuronate in the cytosol. Acetaminophen glucuronide beta-glucuronidase, encoded by 1154782.3.433_56.peg.
- Acetaminophen Glucuronide + H2O => acetaminophen/ paracetamol + D-glucuronate in the cytosol. Acetaminophen Glucuronide beta-glucuronidase, encoded by 1154782.3.433_56.peg.
- Acetyl 4-Aminobenzoylglycine Glucuronide + H2O => Acetyl 4-Aminobenzoylglycine + D-glucuronate in the cytosol. Acetyl 4-Aminobenzoylglycine Glucuronide beta-glucuronidase, encoded by 1154782.3.433_56.peg.
- 4-Hydroxyalprazolam Glucuronide + H2O => 4-Hydroxyalprazolam + D-glucuronate in the cytosol. 4-Hydroxyalprazolam Glucuronide beta-glucuronidase, encoded by 1154782.3.433_56.peg.
- Alpha-Hydroxyalprazolam Glucuronide + H2O => Alpha-Hydroxyalprazolam + D-glucuronate in the cytosol. Alpha-Hydroxyalprazolam Glucuronide beta-glucuronidase, encoded by 1154782.3.433_56.peg.
- Desmethylalfentanil Glucuronide (AM14 Glucuronide) + H2O => Desmethylalfentanil (AM14) + D-glucuronate + H+ in the cytosol. Desmethylalfentanil Glucuronide (AM14 Glucuronide) beta-glucuronidase, encoded by 1154782.3.433_56.peg.
- AM1c-glucuronide (cyclosporine) + H2O => AM1c (cyclosporine) + D-glucuronate in the cytosol. AM1c-glucuronide (cyclosporine) beta-glucuronidase, encoded by 1154782.3.433_56.peg.
- N-(4-Hydroxyphenyl)Propanamide Glucuronide (AM5 Glucuronide) + H2O => N-(4-Hydroxyphenyl)Propanamide (AM5) + D-glucuronate + H+ in the cytosol. N-(4-Hydroxyphenyl)Propanamide Glucuronide (AM5 Glucuronide) beta-glucuronidase, encoded by 1154782.3.433_56.peg.
- Desmethylnoralfentanil Glucuronide (AM6 Glucuronide) + H2O => Desmethylnoralfentanil (AM6) + D-glucuronate + H+ in the cytosol. Desmethylnoralfentanil Glucuronide (AM6 Glucuronide) beta-glucuronidase, encoded by 1154782.3.433_56.peg.
- Carboxylamiodarone Glucuronide (M19) + H2O => Carboxylamiodarone (M12) + D-glucuronate + H+ in the cytosol. Carboxylamiodarone Glucuronide (M19) beta-glucuronidase, encoded by 1154782.3.433_56.peg.
- Amiodarone Glucuronide (M16) + H2O => Amiodarone + D-glucuronate + H+ in the cytosol. Amiodarone Glucuronide (M16) beta-glucuronidase, encoded by 1154782.3.433_56.peg.
- Amantadine M6 Glucuronide + H2O => Oxidation Product Of M3 M6 + D-glucuronate in the cytosol. Amantadine M6 Glucuronide beta-glucuronidase, encoded by 1154782.3.433_56.peg.
- 4-Aminobenzoylglycine Glucuronide + H2O => 4-Aminobenzoylglycine + D-glucuronate in the cytosol. 4-Aminobenzoylglycine Glucuronide beta-glucuronidase, encoded by 1154782.3.433_56.peg.
- atorvastatin-acyl-glucuronide / G2 => atorvastatin-lactone + D-glucuronate in the cytosol. atorvastatin-acyl-glucuronide / G2 beta-glucuronidase, encoded by 1154782.3.433_56.peg.
- atorvastatin-ether-glucuronide -G1 + 2 H2O => atorvastatin-acid + 2 D-glucuronate in the cytosol. atorvastatin-ether-glucuronide -G1 beta-glucuronidase, encoded by 1154782.3.433_56.peg.
- atorvastatin-lactone-ether-glucuronide / G3 + H2O => atorvastatin-lactone + D-glucuronate in the cytosol. atorvastatin-lactone-ether-glucuronide / G3 beta-glucuronidase, encoded by 1154782.3.433_56.peg.
- Bis-(P-Hydroxy-Phenyl)-Pyridyl-2-Methane Glucuronide + H2O => (Bis-(P-Hydroxyphenyl)-Pyridyl-2-Methane + D-glucuronate + H+ in the cytosol. Bis-(P-Hydroxy-Phenyl)-Pyridyl-2-Methane Glucuronide beta-glucuronidase, encoded by 1154782.3.433_56.peg.
- BILR M10 + H2O => BILR 355 + D-glucuronate + H+ in the cytosol. BILR M10 beta-glucuronidase, encoded by 1154782.3.433_56.peg.
- BILR M12 + H2O => BILR M7 + D-glucuronate + H+ in the cytosol. BILR M12 beta-glucuronidase, encoded by 1154782.3.433_56.peg.
- BILR M15 + H2O => BILR M14 + D-glucuronate + H+ in the cytosol. BILR M15 beta-glucuronidase, encoded by 1154782.3.433_56.peg.
- BILR M16 + H2O => BILR 355 + D-glucuronate + H+ in the cytosol. BILR M16 beta-glucuronidase, encoded by 1154782.3.433_56.peg.
- Bosentan Glucuronide + H2O => Bosentan + D-glucuronate + H+ in the cytosol. Bosentan Glucuronide beta-glucuronidase, encoded by 1154782.3.433_56.peg.
- Benzoic Acid Glucuronide + H2O => benzoate + D-glucuronate + H+ in the cytosol. Benzoic Acid Glucuronide beta-glucuronidase, encoded by 1154782.3.433_56.peg.
- S-carboxy ibuprofen glucuronide + H2O => S-carboxy ibuprofen + D-glucuronate + H+ in the cytosol. S-carboxy ibuprofen beta-glucuronidase, encoded by 1154782.3.433_56.peg.
- Carbamazepine Glucuronide + H2O => Carbamazepine + D-glucuronate in the cytosol. Carbamazepine Glucuronide beta-glucuronidase, encoded by 1154782.3.433_56.peg.
- CD6168 Glucuronide + H2O => CD6168 + D-glucuronate + 2 H+ in the cytosol. CD6168 Glucuronide beta-glucuronidase, encoded by 1154782.3.433_56.peg.
- Chloramphenicol 3-Glucuronide + H2O => Chloramphenicol + D-glucuronate in the cytosol. Chloramphenicol 3-Glucuronide beta-glucuronidase, encoded by 1154782.3.433_56.peg.
- Chloramphenicol + H+ + NADPH <=> H2O + NADP+ + Nitrosochloramphenicol in the cytosol. Chloramphenicol Microbiota nitroreduction, encoded by 1154782.3.529.peg.
- Carboxycelecoxib Glucuronide + H2O => Carboxycelecoxib + D-glucuronate + H+ in the cytosol. Carboxycelecoxib Glucuronide beta-glucuronidase, encoded by 1154782.3.433_56.peg.
- Celecoxib Glucuronide + H2O => Celecoxib + D-glucuronate in the cytosol. Celecoxib Glucuronide beta-glucuronidase, encoded by 1154782.3.433_56.peg.
- Clopidogrel Acyl-Beta-D-Glucuronide + H2O => Clopidogrel Carboxylic Acid + D-glucuronate in the cytosol. Clopidogrel Acyl-Beta-D-Glucuronide beta-glucuronidase, encoded by 1154782.3.433_56.peg.
- cerivastatin-M1-glucuronide + H2O => cerivastatin-M1 + D-glucuronate in the cytosol. cerivastatin-M1-glucuronide beta-glucuronidase, encoded by 1154782.3.433_56.peg.
- cerivastatin-M23-glucuronide + H2O => cerivastatin-M23 + D-glucuronate in the cytosol. cerivastatin-M23-glucuronide beta-glucuronidase, encoded by 1154782.3.433_56.peg.
- Clonazepam + 3 H+ + 3 NADPH <=> 7-Aminoclonazepam + 2 H2O + 3 NADP+ in the cytosol. Clonazepam Microbiota nitroreduction, encoded by 1154782.3.529.peg.
- Deaminated Amiodarone Glucuronide (M14) + H2O => Deaminated Amiodarone (M5) + D-glucuronate in the cytosol. Deaminated Amiodarone Glucuronide (M14) beta-glucuronidase, encoded by 1154782.3.433_56.peg.
- Diclofenac Acyl Glucuronide + H2O => Diclofenac + D-glucuronate + H+ in the cytosol. Diclofenac Acyl Glucuronide beta-glucuronidase, encoded by 1154782.3.433_56.peg.
- Di-N-Desethylamiodarone Glucuronide Conjugate (DDEA_Glc) + H2O => Di-N-Desethylamiodarone (DDEA) + D-glucuronate in the cytosol. Di-N-Desethylamiodarone Glucuronide Conjugate (DDEA_Glc) beta-glucuronidase, encoded by 1154782.3.433_56.peg.
- Desmethylastemozole Glucuronide + H2O => Desmethylastemizole + D-glucuronate in the cytosol. Desmethylastemozole Glucuronide beta-glucuronidase, encoded by 1154782.3.433_56.peg.
- Gemcitabine + H2O + H+ => 2,2-Difluorodeoxyuridine + Ammonium in the cytosol. Cytidine Deaminase (Gemcitabine), encoded by 1154782.3.1609.peg.
- Digoxin 16-Glucuronide + H2O => Digoxin + D-glucuronate + H+ in the cytosol. Digoxin 16-Glucuronide beta-glucuronidase, encoded by 1154782.3.433_56.peg.
- Deleobuvir Glucuronide + H2O => Deleobuvir + D-glucuronate + 2 H+ in the cytosol. Deleobuvir Glucuronide beta-glucuronidase, encoded by 1154782.3.433_56.peg.
- Donepezil Metabolite M11 + H2O => 6-O-Desmethyldonepezil + D-glucuronate in the cytosol. Donepezil Metabolite M11 beta-glucuronidase, encoded by 1154782.3.433_56.peg.
- Donepezil Metabolite M12 + H2O => 5-O-Desmethyl Donepezil + D-glucuronate in the cytosol. Donepezil Metabolite M12 beta-glucuronidase, encoded by 1154782.3.433_56.peg.
- Donepezil Metabolite M13 + H2O => Donepezil Metabolite M9 + D-glucuronate in the cytosol. Donepezil Metabolite M13 beta-glucuronidase, encoded by 1154782.3.433_56.peg.
- Donepezil Metabolite M14 + H2O => Donepezil Metabolite M9 + D-glucuronate in the cytosol. Donepezil Metabolite M14 beta-glucuronidase, encoded by 1154782.3.433_56.peg.
- Etravarine Dihydroxylated Glucuronide + H2O => Etravarine Dihydroxylated (M4, M5, M6) + D-glucuronate + H+ in the cytosol. Etravarine Dihydroxylated Glucuronide beta-glucuronidase, encoded by 1154782.3.433_56.peg.
- Dihydroxyvoriconazole Glucuronide + H2O => Dihydroxyvoriconazole + D-glucuronate + H+ in the cytosol. Dihydroxyvoriconazole Glucuronide beta-glucuronidase, encoded by 1154782.3.433_56.peg.
- Dextrorphan O-Glucuronide + H2O => Dextrorphan + D-glucuronate + H+ in the cytosol. Dextrorphan O-Glucuronide beta-glucuronidase, encoded by 1154782.3.433_56.peg.
- Efavirenz Glucuronide + H2O => Efavirenz + D-glucuronate + H+ in the cytosol. Efavirenz Glucuronide beta-glucuronidase, encoded by 1154782.3.433_56.peg.
- Eltrombopag Glucuronide (M2) + H2O => Eltrombopag + D-glucuronate + H+ in the cytosol. Eltrombopag Glucuronide (M2) beta-glucuronidase, encoded by 1154782.3.433_56.peg.
- Eltrombopag M4 (Glucuronide Conjugate) + H2O => D-glucuronate + H+ + Sb_Y (Intermediate Of M4) in the cytosol. Eltrombopag M4 (Glucuronide Conjugate) beta-glucuronidase, encoded by 1154782.3.433_56.peg.
- 17beta-estradiol 3-glucosiduronic acid + H2O => Estradiol c + D-glucuronate + H+ in the cytosol. Estradiol-17-glucuronide beta-glucuronidase, encoded by 1154782.3.433_56.peg.
- 16-Glucuronide-estriol + H2O => Estriol c + D-glucuronate + H+ in the cytosol. Estriol-16-glucuronide beta-glucuronidase, encoded by 1154782.3.433_56.peg.
- estrone 3-glucosiduronic acid + H2O => Estrone cytosol + D-glucuronate + H+ in the cytosol. Estrone-3-glucuronide beta-glucuronidase, encoded by 1154782.3.433_56.peg.
- Ezetimibe Glucuronide + H2O => Ezetimibe + D-glucuronate in the cytosol. Ezetimibe Glucuronide beta-glucuronidase, encoded by 1154782.3.433_56.peg.
- fluvstatin-glucuronide + H2O => fluvastatin + D-glucuronate in the cytosol. fluvstatin-glucuronide beta-glucuronidase, encoded by 1154782.3.433_56.peg.
- des-isopropyl-dihydro-fluvastatin-tetranor-glucuronide + H2O => des-isopropyl-dihydro-fluvastatin-tetranor + D-glucuronate in the cytosol. des-isopropyl-dihydro-fluvastatin-tetranor-glucuronide beta-glucuronidase, encoded by 1154782.3.433_56.peg.
- Galantamine Glucuronide + H2O => D-glucuronate + Galantamine in the cytosol. Galantamine Glucuronide beta-glucuronidase, encoded by 1154782.3.433_56.peg.
- Gemfibrozil 1-O-Beta-Glucuronide + H2O => D-glucuronate + Gemfibrozil + H+ in the cytosol. Gemfibrozil 1-O-Beta-Glucuronide beta-glucuronidase, encoded by 1154782.3.433_56.peg.
- M3 Glucuronide + H2O => D-glucuronate + Gemfibrozil M3 (Benzoic Acid Metabolite) + H+ in the cytosol. M3 Glucuronide beta-glucuronidase, encoded by 1154782.3.433_56.peg.
- M2 Glucuronide + H2O => D-glucuronate + Gemfibrozil M2 (Benzyl Alcohol Metabolite) + H+ in the cytosol. M2 Glucuronide beta-glucuronidase, encoded by 1154782.3.433_56.peg.
- M1 Glucuronide + H2O => D-glucuronate + Gemfibrozil M1 (4-Ring Hydroxylated Metabolite) + H+ in the cytosol. M1 Glucuronide beta-glucuronidase, encoded by 1154782.3.433_56.peg.
- glucuronide-thiomethyl-acetaminophen conjugate + H2O => D-glucuronate + thiomethyl-conjugate-acetaminophen in the cytosol. glucuronide-thiomethyl-acetaminophen conjugate beta-glucuronidase, encoded by 1154782.3.433_56.peg.
- H2O + Hesperetin 3,7-Diglucuronide => D-glucuronate + Hesperetin 7-O-Glucuronide (Aglycone Of Hesperidin) in the cytosol. Hesperetin 3 7-Diglucuronide beta-glucuronidase, encoded by 1154782.3.433_56.peg.
- H2O + Hesperetin 7-O-Glucuronide (Aglycone Of Hesperidin) => D-glucuronate + Hesperetin in the cytosol. Hesperetin 7-O-Glucuronide (Aglycone Of Hesperidin) beta-glucuronidase, encoded by 1154782.3.433_56.peg.
- H2O + Hesperetin 3,7-Diglucuronide => D-glucuronate + Hesperetin 3-O-Glucuronide (Aglycone Of Hesperidin) in the cytosol. Hesperetin 3 7-Diglucuronide beta-glucuronidase, encoded by 1154782.3.433_56.peg.
- H2O + Hesperetin 3-O-Glucuronide (Aglycone Of Hesperidin) => D-glucuronate + Hesperetin in the cytosol. Hesperetin 3-O-Glucuronide (Aglycone Of Hesperidin) beta-glucuronidase, encoded by 1154782.3.433_56.peg.
- H2O + Hesperetin 3-O-Glucuronide 7-Sulfate => D-glucuronate + H+ + Hesperetin 7-O-Sulfate in the cytosol. Hesperetin 3-O-Glucuronide 7-Sulfate beta-glucuronidase, encoded by 1154782.3.433_56.peg.
- H2O + Hesperetin 7-O-Glucuronide 3-Sulfate => D-glucuronate + H+ + Hesperetin 3-O-Sulfate in the cytosol. Hesperetin 7-O-Glucuronide 3-Sulfate beta-glucuronidase, encoded by 1154782.3.433_56.peg.
- H2O + ibuprofen acyl glucuronide => D-glucuronate + H+ + ibuprofen-S in the cytosol. ibuprofen acyl glucuronide beta-glucuronidase, encoded by 1154782.3.433_56.peg.
- H2O + Indomethacin Glucuronide => D-glucuronate + H+ + Indomethacin in the cytosol. Indomethacin Glucuronide beta-glucuronidase, encoded by 1154782.3.433_56.peg.
- H2O + Indanyl Glucuronide M1 => D-glucuronate + H+ + Indinavir in the cytosol. Indanyl Glucuronide M1 beta-glucuronidase, encoded by 1154782.3.433_56.peg.
- H2O + Isosorbide 5-Mononitrate 2-Beta-D-Glucuronide => D-glucuronate + Isosorbide 5-Mononitrate in the cytosol. Isosorbide 5-Mononitrate 2-Beta-D-Glucuronide beta-glucuronidase, encoded by 1154782.3.433_56.peg.
- H2O + Ketoprofen Glucuronide => D-glucuronate + H+ + Ketoprofen (2-(3-Benzoylphenyl)Propionic Acid) in the cytosol. Ketoprofen Glucuronide beta-glucuronidase, encoded by 1154782.3.433_56.peg.
- H2O + Losartan-N1-glucuronide => D-glucuronate + H+ + Losartan in the cytosol. Losartan-N1-glucuronide beta-glucuronidase, encoded by 1154782.3.433_56.peg.
- H2O + Losartan-M4 (glucuronide derivative) => D-glucuronate + H+ + Losartan-E3174/ losartan-M6 in the cytosol. Losartan-M4 (glucuronide derivative) beta-glucuronidase, encoded by 1154782.3.433_56.peg.
- H2O + Losartan-N2-glucuronide / Losartan-M7 => D-glucuronate + H+ + Losartan in the cytosol. Losartan-N2-glucuronide / Losartan-M7 beta-glucuronidase, encoded by 1154782.3.433_56.peg.
- H2O + Midazolam-Glucuronide => D-glucuronate + H+ + Midazolam in the cytosol. Midazolam-glucuronide beta-glucuronidase, encoded by 1154782.3.433_56.peg.
- H2O + Midazolam Glucuronide => D-glucuronate + Midazolam in the cytosol. Midazolam Glucuronide beta-glucuronidase, encoded by 1154782.3.433_56.peg.
- H2O + Misonidazole Glucuronide => D-glucuronate + Misonidazole in the cytosol. Misonidazole Glucuronide beta-glucuronidase, encoded by 1154782.3.433_56.peg.
- H2O + Morphine 3-Glucuronide => D-glucuronate + H+ + Morphine in the cytosol. Morphine 3-Glucuronide beta-glucuronidase, encoded by 1154782.3.433_56.peg.
- H2O + Morphine 6-Glucuronide => D-glucuronate + H+ + Morphine in the cytosol. Morphine 6-Glucuronide beta-glucuronidase, encoded by 1154782.3.433_56.peg.
- H2O + Metronidazole Beta-D-Glucuronide => D-glucuronate + Metronidazole in the cytosol. Metronidazole Beta-D-Glucuronide beta-glucuronidase, encoded by 1154782.3.433_56.peg.
- H2O + Nisoldipine (M5) Glucuronide => D-glucuronate + H+ + Nisoldipine (M5) in the cytosol. Nisoldipine (M5) Glucuronide beta-glucuronidase, encoded by 1154782.3.433_56.peg.
- H2O + H+ + Norverapamil Glucuronide => D-glucuronate + Norverapamil in the cytosol. Norverapamil Glucuronide beta-glucuronidase, encoded by 1154782.3.433_56.peg.
- 3 H+ + 3 NADPH + Nitrazepam, Benzalin, Neozepam <=> 7-Amino Nitrozepam + 2 H2O + 3 NADP+ in the cytosol. Nitrazepam Microbiota nitroreduction, encoded by 1154782.3.529.peg.
- N-Hydroxylated Phenacetin Glucuronide + H2O => N-Hydroxylated Phenacetin + D-glucuronate in the cytosol. N-Hydroxylated Phenacetin Glucuronide beta-glucuronidase, encoded by 1154782.3.433_56.peg.
- H2O + O-Desmethylepigalantamine Glucuronide => D-glucuronate + O-Desmethylepigalantamine in the cytosol. O-Desmethylepigalantamine Glucuronide beta-glucuronidase, encoded by 1154782.3.433_56.peg.
- H2O + O-Desmethylgalantamine Glucuronide => D-glucuronate + O-Desmethylgalantamine in the cytosol. O-Desmethylgalantamine Glucuronide beta-glucuronidase, encoded by 1154782.3.433_56.peg.
- H2O + Etravarine Monohydroxylated Glucuronide (M7) => D-glucuronate + H+ + Etravarine Monohydroxylated (M1, M2, M3) in the cytosol. Etravarine Monohydroxylated Glucuronide (M7) beta-glucuronidase, encoded by 1154782.3.433_56.peg.
- H2O + Phenobarbital O-Glucuronide => D-glucuronate + P-Hydroxyphenobarbital in the cytosol. Phenobarbital O-Glucuronide beta-glucuronidase, encoded by 1154782.3.433_56.peg.
- H2O + 3-(3-Hydroxyphenyl)Propionate Glucuronide => D-glucuronate + p-hydroxyphenylpropionic acid in the cytosol. 3-(3-Hydroxyphenyl)Propionate Glucuronide beta-glucuronidase, encoded by 1154782.3.433_56.peg.
- H2O + Phenacetin Glucuronide => N-Hydroxylated Phenacetin + D-glucuronate in the cytosol. Phenacetin Glucuronide beta-glucuronidase, encoded by 1154782.3.433_56.peg.
- H2O + Probenecid Acyl Beta-D-Glucuronide => D-glucuronate + H+ + Probenecid in the cytosol. Probenecid Acyl Beta-D-Glucuronide beta-glucuronidase, encoded by 1154782.3.433_56.peg.
- H2O + Prontosil Glucuronide => D-glucuronate + Prontosil in the cytosol. Prontosil Glucuronide beta-glucuronidase, encoded by 1154782.3.433_56.peg.
- H2O + Propranolol Glucuronide => D-glucuronate + Propranolol in the cytosol. Propranolol Glucuronide beta-glucuronidase, encoded by 1154782.3.433_56.peg.
- H2O + Paroxetine Mii Glucuronide => D-glucuronate + H+ + Paroxetine Mii in the cytosol. Paroxetine Mii Glucuronide beta-glucuronidase, encoded by 1154782.3.433_56.peg.
- H2O + Paroxetine Mi Glucuronide => D-glucuronate + H+ + Paroxetine Mi in the cytosol. Paroxetine Mi Glucuronide beta-glucuronidase, encoded by 1154782.3.433_56.peg.
- 2 H2O + pitavastatin-glucuronide => 2 D-glucuronate + 2 H+ + pitavastatin in the cytosol. pitavastatin-glucuronide beta-glucuronidase, encoded by 1154782.3.433_56.peg.
- H2O + pravastatin glucuronide => D-glucuronate + pravastatin in the cytosol. pravastatin glucuronide beta-glucuronidase, encoded by 1154782.3.433_56.peg.
- H2O + Lactam N-Glucuronide Of R406 => D-glucuronate + H+ + R406 in the cytosol. Lactam N-Glucuronide Of R406 beta-glucuronidase, encoded by 1154782.3.433_56.peg.
- H2O + Glucuronide R529 => D-glucuronate + H+ + R529 in the cytosol. Glucuronide R529 beta-glucuronidase, encoded by 1154782.3.433_56.peg.
- H2O + regorafenib-N-ß-glucuronide => D-glucuronate + H+ + Regorafenib in the cytosol. Regorafenib-glucuronide beta-glucuronidase, encoded by 1154782.3.433_56.peg.
- H2O + Repaglinide Acyl-Beta-D-Glucuronide => D-glucuronate + H+ + Repaglinide in the cytosol. Repaglinide Acyl-Beta-D-Glucuronide beta-glucuronidase, encoded by 1154782.3.433_56.peg.
- H2O + SKF 104557 Carbamyl Glucuronide => CO2 + D-glucuronate + H+ + SKF 104557 (N-Despropyl Ropinirole) in the cytosol. SKF 104557 Carbamyl Glucuronide beta-glucuronidase, encoded by 1154782.3.433_56.peg.
- H2O + SKF 96990 Glucuronide => D-glucuronate + SKF 96990 in the cytosol. SKF 96990 Glucuronide beta-glucuronidase, encoded by 1154782.3.433_56.peg.
- H2O + SKF 89124 Glucuronide => D-glucuronate + Hydroxy Ropinirole in the cytosol. SKF 89124 Glucuronide beta-glucuronidase, encoded by 1154782.3.433_56.peg.
- 2 H2O + rosuvastatin-glucuronide => 2 D-glucuronate + 2 H+ + rosuvastatin in the cytosol. rosuvastatin-glucuronide beta-glucuronidase, encoded by 1154782.3.433_56.peg.
- R-6-Hydroxywarfarin Glucuronate + H2O => R-6-Hydroxywarfarin + D-glucuronate + 2 H+ in the cytosol. R-6-Hydroxywarfarin Glucuronate beta-glucuronidase, encoded by 1154782.3.433_56.peg.
- R-7-Hydroxy Warfarin Glucuronate + H2O => R-7-Hydroxywarfarin + D-glucuronate + 2 H+ in the cytosol. R-7-Hydroxy Warfarin Glucuronate beta-glucuronidase, encoded by 1154782.3.433_56.peg.
- R-8-Hydroxywarfarin Glucuronate + H2O => R-8-Hydroxywarfarin + D-glucuronate + 2 H+ in the cytosol. R-8-Hydroxywarfarin Glucuronate beta-glucuronidase, encoded by 1154782.3.433_56.peg.
- H2O + SCH 488128 => Ezetimibe + D-glucuronate in the cytosol. SCH 488128 beta-glucuronidase, encoded by 1154782.3.433_56.peg.
- H2O + SCH 57871 Glucuronide => D-glucuronate + SCH 57871 in the cytosol. SCH 57871 Glucuronide beta-glucuronidase, encoded by 1154782.3.433_56.peg.
- H2O + Nw 1689 Acyl Glucuronide => D-glucuronate + H+ + Nw 1689 (N-Dealkylated Safinamide) in the cytosol. Nw 1689 Acyl Glucuronide beta-glucuronidase, encoded by 1154782.3.433_56.peg.
- H2O + Sulfathiazole Glucuronide => D-glucuronate + Sulfathiazole in the cytosol. Sulfathiazole Glucuronide beta-glucuronidase, encoded by 1154782.3.433_56.peg.
- H2O + simvastatin-acyl-glucuronide => D-glucuronate + H+ + simvastatin dihydroxy acid form in the cytosol. simvastatin-acyl-glucuronide beta-glucuronidase, encoded by 1154782.3.433_56.peg.
- H2O + 2-Sulfamoylacetylphenol Glucuronide => D-glucuronate + H+ + 2-Sulfamoylacetylphenol in the cytosol. 2-Sulfamoylacetylphenol Glucuronide beta-glucuronidase, encoded by 1154782.3.433_56.peg.
- H2O + SN38 glucuronide => D-glucuronate + H+ + SN-38 in the cytosol. SN38 glucuronide beta-glucuronidase, encoded by 1154782.3.433_56.peg.
- H2O + Sulfinpyrazone Glucuronide => D-glucuronate + Sulfinpyrazone in the cytosol. Sulfinpyrazone Glucuronide beta-glucuronidase, encoded by 1154782.3.433_56.peg.
- H2O + Sulfinpyrazone Sulfone Glucuronide => D-glucuronate + Sulfinpyrazone Sulfone in the cytosol. Sulfinpyrazone Sulfone Glucuronide beta-glucuronidase, encoded by 1154782.3.433_56.peg.
- H2O + Sitagliptin M3 (Ether Glucuronide Conjugate Of A Hydroxylated Derivative) => D-glucuronate + Sitagliptin in the cytosol. Sitagliptin M3 (Ether Glucuronide Conjugate Of A Hydroxylated Derivative) beta-glucuronidase, encoded by 1154782.3.433_56.peg.
- H2O + H+ + Sitagliptin M4 (N-Carbomyl Glucuronide Conjugate) => CO2 + D-glucuronate + Sitagliptin in the cytosol. Sitagliptin M4 (N-Carbomyl Glucuronide Conjugate) beta-glucuronidase, encoded by 1154782.3.433_56.peg.
- S-4-Hydroxywarfarin Glucuronate + H2O => S-4-Hydroxywarfarin + D-glucuronate + 2 H+ in the cytosol. S-4-Hydroxywarfarin Glucuronate beta-glucuronidase, encoded by 1154782.3.433_56.peg.
- S-6-Hydroxywarfarin Glucuronate + H2O => S-6-Hydroxywarfarin + D-glucuronate + 2 H+ in the cytosol. S-6-Hydroxywarfarin Glucuronate beta-glucuronidase, encoded by 1154782.3.433_56.peg.
- H2O + N-(2-Methyl-3-Chlorophenyl)-Anthranilic Acid => D-glucuronate + H+ + Tolfenamic Acid in the cytosol. N-(2-Methyl-3-Chlorophenyl)-Anthranilic Acid beta-glucuronidase, encoded by 1154782.3.433_56.peg.
- H2O + Troglitazone Glucuronide => D-glucuronate + Troglitazone in the cytosol. Troglitazone Glucuronide beta-glucuronidase, encoded by 1154782.3.433_56.peg.
- H2O + N-(2-Hydroxymethyl-3-Chlorophenyl)-Anthranilic Acid => D-glucuronate + H+ + Tolfenamic Acid 2 in the cytosol. N-(2-Hydroxymethyl-3-Chlorophenyl)-Anthranilic Acid beta-glucuronidase, encoded by 1154782.3.433_56.peg.
- H2O + N-(2-Hydroxymethyl-3-Chloro-4-Hydroxyphenyl)-Anthranilic Acid => D-glucuronate + H+ + Tolfenamic Acid 2A in the cytosol. N-(2-Hydroxymethyl-3-Chloro-4-Hydroxyphenyl)-Anthranilic Acid beta-glucuronidase, encoded by 1154782.3.433_56.peg.
- H2O + N-(2-Formyl-3-Chlorophenyl) Anthranilic Acid => D-glucuronate + H+ + Tolfenamic Acid 3 in the cytosol. N-(2-Formyl-3-Chlorophenyl) Anthranilic Acid beta-glucuronidase, encoded by 1154782.3.433_56.peg.
- H2O + Tolfenamic Acid M4A => D-glucuronate + H+ + Tolfenamic Acid 1A in the cytosol. Tolfenamic Acid M4A beta-glucuronidase, encoded by 1154782.3.433_56.peg.
- H2O + N-(2-Methyl-3- Chloro-4-Hydroxyphenyl)-Anthranilic Acid => D-glucuronate + H+ + Tolfenamic Acid 1A in the cytosol. N-(2-Methyl-3- Chloro-4-Hydroxyphenyl)-Anthranilic Acid beta-glucuronidase, encoded by 1154782.3.433_56.peg.
- H2O + Tolfenamic Acid M5A => D-glucuronate + Tolfenamic Acid 1B in the cytosol. Tolfenamic Acid M5A beta-glucuronidase, encoded by 1154782.3.433_56.peg.
- H2O + Tolfenamic Acid M5B => D-glucuronate + N-(2-Methyl-3-Chloro-5-Hydroxyphenyl)-Anthranilic Acid in the cytosol. Tolfenamic Acid M5B beta-glucuronidase, encoded by 1154782.3.433_56.peg.
- H2O + N-(2-Methyl-3-Chloro-5-Hydroxyphenyl)-Anthranilic Acid => D-glucuronate + H+ + Tolfenamic Acid 1B in the cytosol. N-(2-Methyl-3-Chloro-5-Hydroxyphenyl)-Anthranilic Acid beta-glucuronidase, encoded by 1154782.3.433_56.peg.
- H2O + N-(2-Carboxy-3-Chlorophenyl)-Anthranilic Acid => D-glucuronate + H+ + Tolfenamic Acid 4 in the cytosol. N-(2-Carboxy-3-Chlorophenyl)-Anthranilic Acid beta-glucuronidase, encoded by 1154782.3.433_56.peg.
- H2O + N-(2-Methyl-3-Chloro-4-Metoxyphenyl)-Anthranilic Acid => D-glucuronate + H+ + Tolfenamic Acid 1X in the cytosol. N-(2-Methyl-3-Chloro-4-Metoxyphenyl)-Anthranilic Acid beta-glucuronidase, encoded by 1154782.3.433_56.peg.
- H2O + Telmisartan Glucuronide => D-glucuronate + H+ + Telmisartan in the cytosol. Telmisartan Glucuronide beta-glucuronidase, encoded by 1154782.3.433_56.peg.
- H2O + Tolcapone N-Acetyl Amino Glucuronide => D-glucuronate + Tolcapone N-Acetyl Amino Metabolite in the cytosol. Tolcapone N-Acetyl Amino Glucuronide beta-glucuronidase, encoded by 1154782.3.433_56.peg.
- H2O + Tolcapone Amine Glucuronide => D-glucuronate + Tolcapone Amine Derivative in the cytosol. Tolcapone Amine Glucuronide beta-glucuronidase, encoded by 1154782.3.433_56.peg.
- H2O + Tolcapone 3-Beta-D-Glucuronide => D-glucuronate + Tolcapone in the cytosol. Tolcapone 3-Beta-D-Glucuronide beta-glucuronidase, encoded by 1154782.3.433_56.peg.
- H2O + Tempol 1-O-Glucuronide And 4-O-Glucoside => D-glucuronate + H+ + Tempol 4-O-Glucoside in the cytosol. Tempol 1-O-Glucuronide And 4-O-Glucoside beta-glucuronidase, encoded by 1154782.3.433_56.peg.
- H2O + Tempol 4-O-Glucuronide => D-glucuronate + H+ + Tempol Hydroxylamine in the cytosol. Tempol 4-O-Glucuronide beta-glucuronidase, encoded by 1154782.3.433_56.peg.
- H2O + thiomethyl-sulphoxide-acetaminophen-glucuronide => D-glucuronate + thiomethyl-sulphoxide-conjugate-acetaminophen in the cytosol. thiomethyl-sulphoxide-acetaminophen-glucuronide beta-glucuronidase, encoded by 1154782.3.433_56.peg.
- 2 S-Adenosyl-L-homocysteine + Eltrombopag M3 (Glucuronide Conjugate) + 4 H+ + 2 NADH => 2 S-Adenosyl-L-methionine + D-glucuronate + 2 NAD+ + Sb-611855 (Intermediate Of M3) in the cytosol. Eltrombopag M3 (Glucuronide Conjugate) beta-glucuronidase, encoded by 1154782.3.433_56.peg.
- S-Adenosyl-L-methionine + glucuronide-conjugate of 3-methoxy-acetaminophen + H2O => 3-methoxy-acetaminophen + S-Adenosyl-L-homocysteine + D-glucuronate + H+ in the cytosol. glucuronide-conjugate of 3-methoxy-acetaminophen beta-glucuronidase, encoded by 1154782.3.433_56.peg.

Subsystem: Drug metabolism